One subsystem of AGORA2 Salmonella enterica subsp enterica serovar Newport str CVM 19536, a genome-scale metabolic model of Salmonella enterica subsp enterica serovar Newport str CVM 19536, version 2.01: 16 reactions and 37 genes.

1. S Propane 1 2 diol dehydratase, EC 4.2.1.28
   (S)-propane-1,2-diol → Water + Propanal  (cytosol)
   Genes: (WP_001256886.1 or SEEN536_RS34830) or (SEEN536_RS34840 or WP_001090606.1) or (WP_000405049.1 or SEEN536_RS34835)
   MetaNetX MNXR7633

2. 2-Hydroxybutyrate:NAD+ Oxidoreductase, EC 1.1.1.27
   2-Hydroxybutyrate + Nicotinamide adenine dinucleotide ⇌ 2-Oxobutanoate + proton + Nicotinamide adenine dinucleotide - reduced  (cytosol)
   Genes: SEEN536_RS25095
   Rhea 36374; KEGG R01000; MetaNetX MNXR94796

3. 2-Oxobutanoate formate lyase, EC 2.3.1.54
   2-Oxobutanoate + Coenzyme A → Formate + Propanoyl-CoA  (cytosol)
   Genes: (SEEN536_RS44830 or SEEN536_RS26435 or SEEN536_RS30860 or SEEN536_RS35855) or SEEN536_RS30860
   MetaNetX MNXR3938

4. 2-Methylcitrate Synthase, EC 2.3.3.5
   Water + Oxaloacetate + Propanoyl-CoA → 2-methylcitrate(3-) + Coenzyme A + proton  (cytosol)
   Genes: (WP_000132748.1 or SEEN536_RS37695) or SEEN536_RS41340
   Rhea 23783; KEGG R00931; MetaNetX MNXR101417

5. 2-methylcitrate dehydratase, EC 4.2.1.79
   2-methylcitrate(3-) → (Z)-but-2-ene-1,2,3-tricarboxylate + Water  (cytosol)
   Genes: SEEN536_RS37700 or WP_001272696.1
   MetaNetX MNXR33677

6. 2-methylisocitrate dehydratase, EC 4.2.1.99
   (Z)-but-2-ene-1,2,3-tricarboxylate + Water → (2S,3R)-3-hydroxybutane-1,2,3-tricarboxylate  (cytosol)

7. methylisocitrate lyase, EC 4.1.3.30
   (2S,3R)-3-hydroxybutane-1,2,3-tricarboxylate ⇌ Pyruvate + Succinate  (cytosol)
   Genes: WP_000052223.1 or SEEN536_RS37690
   MetaNetX MNXR3442

8. Malonyl CoA pyruvate carboxytransferase
   Malonyl-CoA + Pyruvate ⇌ Acetyl-CoA + Oxaloacetate  (cytosol)
   Genes: SEEN536_RS44280
   MetaNetX MNXR14578

9. S 2 Methyl 3 oxopropanoyl CoA pyruvate carboxyltransferase
   (S)-methylmalonyl-CoA(5-) + Pyruvate ⇌ Oxaloacetate + Propanoyl-CoA  (cytosol)
   Genes: SEEN536_RS44280
   MetaNetX MNXR84576

10. Phosphate acetyltransferase, EC 2.3.1.8
   hydrogenphosphate + Propanoyl-CoA → Coenzyme A + Propanoyl phosphate  (cytosol)
   Genes: SEEN536_RS41760 or WP_000086692.1
   MetaNetX MNXR4501

11. Propionate kinase, EC 2.7.2.1
   ADP + Propanoyl phosphate ⇌ ATP + Propionate  (cytosol)
   Genes: (SEEN536_RS41755 or WP_000095689.1 or SEEN536_RS30865) or (SEEN536_RS30865 or WP_001001860.1 or WP_000120641.1) or SEEN536_RS34915 or (WP_000120641.1 or WP_001001860.1 or SEEN536_RS30865)
   MetaNetX MNXR4375

12. Acetate Coenzyme A Ligase (ADP-Forming), EC 6.2.1.13
   ATP + Coenzyme A + Propionate → ADP + hydrogenphosphate + Propanoyl-CoA  (cytosol)
   Genes: (SEEN536_RS37705 or WP_000010206.1) and (SEEN536_RS39480 or WP_000083877.1)
   MetaNetX MNXR95221

13. Acetyl Coenzyme A Synthase (Propionate), EC 6.2.1.17
   ATP + Coenzyme A + Propionate → AMP + Propanoyl-CoA + Diphosphate  (cytosol)
   Genes: SEEN536_RS37705 or WP_000010206.1
   MetaNetX MNXR95222

14. 3-Hydroxypropionate Dehydrogenase, EC 1.1.1.59
   3-hydroxypropionate + Nicotinamide adenine dinucleotide ⇌ proton + 3-oxopropanoate + Nicotinamide adenine dinucleotide - reduced  (cytosol)
   Genes: SEEN536_RS32255
   MetaNetX MNXR161

15. 3-Oxopropanoate:NADP+ oxidoreductase (decarboxylating, CoA-acetylating)
   Coenzyme A + 3-oxopropanoate + Nicotinamide adenine dinucleotide phosphate ⇌ proton + Malonyl-CoA + Nicotinamide adenine dinucleotide phosphate - reduced  (cytosol)
   Genes: SEEN536_RS43080 or WP_000799940.1 or WP_001289141.1
   MetaNetX MNXR8994

16. Acetoacetyl Coenzyme A:Acetate Coa-Transferase, EC 6.2.1.16
   Acetoacetate + ATP + Coenzyme A → Acetoacetyl-CoA + AMP + Diphosphate  (cytosol)
   Genes: (SEEN536_RS33725 or WP_000758418.1) and unknown gene
   Rhea 16120; KEGG R01357; MetaNetX MNXR95136

Subsystem: Propanoate metabolism